MCF7_Zielinski_2017_core (MathCancer/PhysiCell): R Group Synthesis
Organism: Homo sapiens
5 reactions.
The model file names no subsystems; reactions are grouped by the subsystem or pathway that their identifiers have in BiGG, VMH, KEGG or MetaCyc, so a group may be only a fragment of its pathway.

reaction | equation | compartment | EC | gene rule | PMID
ARTCOAL1: R group coenzyme a ligase | R total Coenzyme A + H2O <=> R total + CoA + H+ | cytosol | - | - | -
ARTCOAL2: R group coenzyme a ligase | R total 2 coenzyme A + H2O <=> R total 2 position + CoA + H+ | cytosol | - | - | -
ARTPLM1: R group to palmitate conversion | R total Coenzyme A <=> Palmitoyl-CoA (n-C16:0CoA) | cytosol | - | - | -
ARTFR11: R group artificial flux | Palmitoyl-CoA (n-C16:0CoA) => R group 1 Coenzyme A homo sapiens | cytosol | - | - | -
ARTPLM2: R group to palmitate conversion | R total 2 coenzyme A <=> Palmitoyl-CoA (n-C16:0CoA) | cytosol | - | - | -